Pantothenate and CoA biosynthesis in Mycobacterium rhodesiae (strain NBB3)
Subsystem of Path2Models BMID000000140245, a genome-scale metabolic model of Mycobacterium rhodesiae (strain NBB3). It holds 20 reactions and 38 genes.
The model assigns no subsystems; reactions are grouped by the KEGG pathway of their KEGG reaction, so a group may be only a fragment of its pathway. Arrows are two-way because the pipeline did not curate directions.

1. pyruvate:pyruvate acetaldehydetransferase (decarboxylating), EC 2.2.1.6, 4.1.3.18
   H(+) + 2 pyruvate <-> CO(2) + 2-acetyllactate  (intracellular)
   Genes: MycrhN_0652 or MycrhN_4808 or MycrhN_5928 or MycrhN_5929 or MetaCyc_GI37_4153_MONOMER or MetaCyc_GI37_5921_MONOMER or MetaCyc_GI37_5922_MONOMER

2. 2,3-Dihydroxy-3-methylbutanoate:NADP+ oxidoreductase (isomerizing), EC 1.1.1.86
   H(+) + 2-acetyllactate + NADPH <-> NADP(+) + 2,3-dihydroxy-3-methylbutanoate  (intracellular)
   Genes: MycrhN_5927 or MetaCyc_GI37_5920_MONOMER

3. 2,3-Dihydroxy-3-methylbutanoate hydro-lyase, EC 4.2.1.9
   2,3-dihydroxy-3-methylbutanoate <-> H2O + 3-methyl-2-oxobutanoate  (intracellular)
   Genes: MycrhN_1554 or MetaCyc_GI37_1552_MONOMER

4. L-Valine:2-oxoglutarate aminotransferase, EC 2.6.1.42, 2.6.1.6
   3-methyl-2-oxobutanoate + L-glutamate <-> L-valine zwitterion + 2-oxoglutarate  (intracellular)
   Genes: MycrhN_4498 or MycrhN_1356 or MetaCyc_GI37_2528_MONOMER

5. 5,10-Methylenetetrahydrofolate:3-methyl-2-oxobutanoate hydroxymethyltransferase, EC 2.1.2.11
   (6R)-5,10-methylenetetrahydrofolate + H2O + 3-methyl-2-oxobutanoate <-> (6S)-5,6,7,8-tetrahydrofolate + 2-dehydropantoate  (intracellular)
   Genes: MycrhN_4476 or MetaCyc_GI37_3120_MONOMER or MetaCyc_GI37_4469_MONOMER

6. (R)-Pantoate:NADP+ 2-oxidoreductase, EC 1.1.1.169
   H(+) + NADPH + 2-dehydropantoate <-> NADP(+) + (R)-pantoate  (intracellular)
   Genes: MycrhN_3209 or MycrhN_5425 or MetaCyc_GI37_3202_MONOMER or MetaCyc_GI37_5418_MONOMER

7. (R)-Pantoate:beta-alanine ligase (AMP-forming), EC 6.3.2.1
   H(+) + diphosphate(3-) + AMP + (R)-pantothenate <-> beta-alanine zwitterion + ATP + (R)-pantoate  (intracellular)
   Genes: MycrhN_2200 or MetaCyc_GI37_2196_MONOMER

8. L-aspartate 1-carboxy-lyase (beta-alanine-forming), EC 4.1.1.11, 4.1.1.15
   H(+) + L-aspartate(1-) <-> CO(2) + beta-alanine zwitterion  (intracellular)
   Genes: MycrhN_0592 or MycrhN_2201 or MetaCyc_GI37_2197_MONOMER

9. Pantothenate amidohydrolase, EC 3.5.1.22
   H2O + (R)-pantothenate <-> beta-alanine zwitterion + (R)-pantoate  (intracellular)
   Genes: MycrhN_2200

10. N-[(R)-4'-Phosphopantothenoyl]-L-cysteine carboxy-lyase, EC 4.1.1.36
   H(+) + N-[(R)-4-phosphonatopantothenoyl]-L-cysteinate <-> CO(2) + D-pantetheine 4'-phosphate  (intracellular)
   Genes: MycrhN_5368 or MetaCyc_GI37_5361_MONOMER

11. ATP:pantothenate 4'-phosphotransferase, EC 2.7.1.33, 2.7.1.34
   H(+) + D-pantetheine 4'-phosphate + ADP <-> pantetheine + ATP  (intracellular)
   Genes: MycrhN_2202 or MycrhN_3531

12. ATP:pantetheine-4'-phosphate adenylyltransferase, EC 2.7.7.3
   H(+) + ATP + D-pantetheine 4'-phosphate <-> diphosphate(3-) + 3'-dephospho-CoA(2-)  (intracellular)
   Genes: MycrhN_5872 or MetaCyc_GI37_5865_MONOMER

13. ATP:dephospho-CoA 3'-phosphotransferase, EC 2.7.1.24
   H(+) + CoA + ADP <-> ATP + 3'-dephospho-CoA(2-)  (intracellular)
   Genes: MycrhN_4612 or MetaCyc_GI37_4605_MONOMER

14. Dephospho-CoA nucleotidohydrolase, EC 3.6.1.9
   H2O + 3'-dephospho-CoA(2-) <-> 2 H(+) + AMP + D-pantetheine 4'-phosphate  (intracellular)
   Genes: MycrhN_5872

15. (R)-4'-Phosphopantothenate:L-cysteine ligase, EC 6.3.2.5
   H(+) + diphosphate(3-) + AMP + N-[(R)-4-phosphonatopantothenoyl]-L-cysteinate <-> ATP + (R)-4'-phosphopantothenate + L-cysteine zwitterion  (intracellular)
   Genes: MycrhN_5368

16. (R)-4'-Phosphopantothenate:L-cysteine ligase, EC 6.3.2.5
   (R)-4'-phosphopantothenate + L-cysteine zwitterion + CTP(3-) <-> H(+) + diphosphate(3-) + CMP + N-[(R)-4-phosphonatopantothenoyl]-L-cysteinate  (intracellular)
   Genes: MycrhN_5368 or MetaCyc_GI37_5361_MONOMER

17. ATP:pantothenate 4'-phosphotransferase, EC 2.7.1.33
   H(+) + N-[(R)-4-phosphonatopantothenoyl]-L-cysteinate + ADP <-> ATP + N-[(R)-pantothenoyl]-L-cysteinate  (intracellular)
   Genes: MycrhN_2202 or MycrhN_3531

18. ATP:pantothenate 4'-phosphotransferase, EC 2.7.1.33
   H(+) + (R)-4'-phosphopantothenate + ADP <-> ATP + (R)-pantothenate  (intracellular)
   Genes: MycrhN_2202 or MycrhN_3531 or MetaCyc_GI37_2198_MONOMER or MetaCyc_GI37_3524_MONOMER

19. CoA:apo-[acyl-carrier-protein] pantetheinephosphotransferase, EC 2.7.8.-, 2.7.8.7
   CoA + apo-[acyl-carrier protein] <-> adenosine 3',5'-bisphosphate + holo-[acyl-carrier protein]  (intracellular)
   Genes: MycrhN_4069

20. 5,6-Dihydrouracil:NAD+ oxidoreductase, EC 1.3.1.1
   H(+) + NADH(2-) + uracil <-> 5,6-dihydrouracil + NAD(+)  (intracellular)
   Genes: MetaCyc_GI37_5523_MONOMER

Genes: MycrhN_4498, MycrhN_1356, MetaCyc_GI37_2528_MONOMER, MycrhN_1554, MetaCyc_GI37_1552_MONOMER, MycrhN_0652, MycrhN_4808, MycrhN_5928, MycrhN_5929, MetaCyc_GI37_4153_MONOMER, MetaCyc_GI37_5921_MONOMER, MetaCyc_GI37_5922_MONOMER, MycrhN_2200, MetaCyc_GI37_2196_MONOMER, MycrhN_0592, MycrhN_2201, MetaCyc_GI37_2197_MONOMER, MycrhN_4612, MetaCyc_GI37_4605_MONOMER, MycrhN_4069, MycrhN_2202, MycrhN_3531, MycrhN_5368, MetaCyc_GI37_5361_MONOMER, MetaCyc_GI37_2198_MONOMER, MetaCyc_GI37_3524_MONOMER, MycrhN_3209, MycrhN_5425, MetaCyc_GI37_3202_MONOMER, MetaCyc_GI37_5418_MONOMER, MycrhN_4476, MetaCyc_GI37_3120_MONOMER, MetaCyc_GI37_4469_MONOMER, MycrhN_5927, MetaCyc_GI37_5920_MONOMER, MycrhN_5872, MetaCyc_GI37_5865_MONOMER, MetaCyc_GI37_5523_MONOMER